AGORA2 Salmonella enterica subsp enterica serovar Agona str 60 O 08: Taurine and hypotaurine metabolism
Organism: Salmonella enterica subsp enterica serovar Agona str 60 O 08
3 reactions and 7 genes.

1. 3-Sulfoalanine Carboxy-Lyase, EC 4.1.1.15, 4.1.1.29
   L-cysteate(1-) + proton -> Carbon dioxide + Taurine  (cytosol)
   Genes: WP_000978690.1 or WP_001278580.1
   Rhea 25224; KEGG R01682; MetaNetX MNXR101032

2. L-arginine:taurine amidinotransferase
   L-arginine + Taurine <-> Ornithine + Taurocyamine  (cytosol)
   Genes: WP_000130175.1 or SA60_RS26380 or SA60_RS22765 or SA60_RS23855

3. Hypotaurine:NAD+ Oxidoreductase
   Water + Hypotaurine + Nicotinamide adenine dinucleotide <-> proton + Nicotinamide adenine dinucleotide - reduced + Taurine  (cytosol)
   Genes: WP_000160777.1
   MetaNetX MNXR105333

Genes: WP_000978690.1, WP_001278580.1, WP_000130175.1, SA60_RS26380, SA60_RS22765, SA60_RS23855, WP_000160777.1